Pathway: Carbon metabolism - Mariniblastus fucicola
KEGG pathway mff01200
Organism: Mariniblastus fucicola (Prokaryotes > Bacteria > Planctomycetota > Mariniblastus)
The steps and any description are KEGG's general ones. This genome's genes are matched to them by orthology.
Class: Pathway map

[Pentose phosphate pathway (Pentose phosphate cycle) (module M00004, complete in this genome)]
1) beta-D-Glucose 6-phosphate => D-Glucono-1,5-lactone 6-phosphate. beta-D-Glucose 6-phosphate + NADP+ <=> D-Glucono-1,5-lactone 6-phosphate + NADPH + H+ (R02736, EC 1.1.1.363, 1.1.1.49). Catalysed by glucose-6-phosphate 1-dehydrogenase: zwf (MFFC18_16240). Alternatively: beta-D-Glucose 6-phosphate + NAD+ <=> D-Glucono-1,5-lactone 6-phosphate + NADH + H+ (R10907, EC 1.1.1.363). Catalysed by glucose-6-phosphate 1-dehydrogenase: zwf.
2) D-Glucono-1,5-lactone 6-phosphate => 6-Phospho-D-gluconate. D-Glucono-1,5-lactone 6-phosphate + H2O <=> 6-Phospho-D-gluconate (R02035, EC 3.1.1.31). Catalysed by 6-phosphogluconolactonase: pgl_2 (MFFC18_07670); 6-phosphogluconolactonase: pgl_1 (MFFC18_05050).
3) 6-Phospho-D-gluconate => D-Ribulose 5-phosphate. 6-Phospho-D-gluconate + NADP+ <=> D-Ribulose 5-phosphate + CO2 + NADPH + H+ (R01528, EC 1.1.1.44). Catalysed by 6-phosphogluconate dehydrogenase: gndA (MFFC18_16220). Alternatively: 6-Phospho-D-gluconate + NAD+ <=> D-Ribulose 5-phosphate + CO2 + NADH + H+ (R10221, EC 1.1.1.343). Catalysed by 6-phosphogluconate dehydrogenase: gndA.
4) D-Ribulose 5-phosphate <=> D-Xylulose 5-phosphate (R01529, EC 5.1.3.1). Catalysed by ribulose-phosphate 3-epimerase: rpe (MFFC18_15280).
5) From the product of step 3: D-Ribulose 5-phosphate <=> D-Ribose 5-phosphate. D-Ribose 5-phosphate <=> D-Ribulose 5-phosphate (R01056, EC 5.3.1.6). Catalysed by ribose 5-phosphate isomerase B: ywlF (MFFC18_30750).
6) D-Ribose 5-phosphate + D-Xylulose 5-phosphate <=> Sedoheptulose 7-phosphate + D-Glyceraldehyde 3-phosphate. Sedoheptulose 7-phosphate + D-Glyceraldehyde 3-phosphate <=> D-Ribose 5-phosphate + D-Xylulose 5-phosphate (R01641, EC 2.2.1.1). Catalysed by transketolase: tkt (MFFC18_22660).
7) Sedoheptulose 7-phosphate + D-Glyceraldehyde 3-phosphate <=> D-Erythrose 4-phosphate + D-Fructose 6-phosphate (R08575, EC 2.2.1.2). Catalysed by transaldolase: talB (MFFC18_10740).
8) D-Erythrose 4-phosphate + D-Xylulose 5-phosphate <=> D-Fructose 6-phosphate + D-Glyceraldehyde 3-phosphate. D-Fructose 6-phosphate + D-Glyceraldehyde 3-phosphate <=> D-Erythrose 4-phosphate + D-Xylulose 5-phosphate (R01067, EC 2.2.1.1). Catalysed by transketolase: tkt.
9) D-Fructose 6-phosphate <=> alpha-D-Glucose 6-phosphate. alpha-D-Glucose 6-phosphate <=> D-Fructose 6-phosphate (R13199, EC 5.3.1.9). Catalysed by glucose-6-phosphate isomerase: pgi (MFFC18_50060).
10) alpha-D-Glucose 6-phosphate <=> beta-D-Glucose 6-phosphate (R02739, EC 5.3.1.9). Catalysed by glucose-6-phosphate isomerase: pgi.

[Glycolysis (Embden-Meyerhof pathway), glucose => pyruvate (module M00001, complete in this genome)]
1) alpha-D-Glucose => alpha-D-Glucose 6-phosphate. ATP + alpha-D-Glucose <=> ADP + alpha-D-Glucose 6-phosphate (R01786, EC 2.7.1.2). Catalysed by glucokinase: glcK_1 (MFFC18_24860), glcK_2 (MFFC18_30450).
2) alpha-D-Glucose 6-phosphate <=> D-Fructose 6-phosphate. Reaction R13199 (pgi), as in step 9 of module M00004.
3) D-Fructose 6-phosphate => D-Fructose 1,6-bisphosphate. ATP + D-Fructose 6-phosphate <=> ADP + D-Fructose 1,6-bisphosphate (R00756, EC 2.7.1.11). Catalysed by ATP-dependent phosphofructokinase / diphosphate-dependent phosphofructokinase: pfkA (MFFC18_31120), pfp (MFFC18_32190).
4) D-Fructose 1,6-bisphosphate <=> Glycerone phosphate + D-Glyceraldehyde 3-phosphate (R01068, EC 4.1.2.13). Catalysed by fructose-bisphosphate aldolase, class II: fbaA (MFFC18_46680).
5) Glycerone phosphate <=> D-Glyceraldehyde 3-phosphate. D-Glyceraldehyde 3-phosphate <=> Glycerone phosphate (R01015, EC 5.3.1.1). Catalysed by triosephosphate isomerase (TIM): MFFC18_43770.
6) D-Glyceraldehyde 3-phosphate <=> 3-Phospho-D-glyceroyl phosphate. D-Glyceraldehyde 3-phosphate + Orthophosphate + NAD+ <=> 3-Phospho-D-glyceroyl phosphate + NADH + H+ (R01061, EC 1.2.1.12). Catalysed by glyceraldehyde 3-phosphate dehydrogenase (phosphorylating): gapA (MFFC18_29730).
7) 3-Phospho-D-glyceroyl phosphate <=> 3-Phospho-D-glycerate. ATP + 3-Phospho-D-glycerate <=> ADP + 3-Phospho-D-glyceroyl phosphate (R01512, EC 2.7.2.3). Catalysed by phosphoglycerate kinase: pgk (MFFC18_05660).
8) 3-Phospho-D-glycerate <=> 2-Phospho-D-glycerate. 2-Phospho-D-glycerate <=> 3-Phospho-D-glycerate (R01518, EC 5.4.2.12). Catalysed by 2,3-bisphosphoglycerate-independent phosphoglycerate mutase: gpmI (MFFC18_50070); 2,3-bisphosphoglycerate-independent phosphoglycerate mutase: MFFC18_36530.
9) 2-Phospho-D-glycerate <=> Phosphoenolpyruvate. 2-Phospho-D-glycerate <=> Phosphoenolpyruvate + H2O (R00658, EC 4.2.1.11). Catalysed by enolase 1/2/3: eno (MFFC18_27570).
10) Phosphoenolpyruvate => Pyruvate. ATP + Pyruvate <=> ADP + Phosphoenolpyruvate (R00200, EC 2.7.1.40). Catalysed by pyruvate kinase: pyk (MFFC18_46780).

[Citrate cycle (TCA cycle, Krebs cycle) (module M00009, complete in this genome)]
1) Acetyl-CoA + Oxaloacetate <=> Citrate. Citrate + CoA <=> Acetyl-CoA + H2O + Oxaloacetate (R00351, EC 2.3.3.1, 2.3.3.5). Catalysed by citrate synthase: gltA2 (MFFC18_31680); 2-methylcitrate synthase: prpC (MFFC18_09460).
2) Citrate => Isocitrate. Citrate <=> cis-Aconitate + H2O (R01325, EC 4.2.1.3). Catalysed by aconitate hydratase: acn (MFFC18_25360). Then: Isocitrate <=> cis-Aconitate + H2O (R01900, EC 4.2.1.3). Catalysed by aconitate hydratase: acn. Alternatively: Citrate <=> Isocitrate (R01324, EC 4.2.1.3). Catalysed by aconitate hydratase: acn.
3) Isocitrate => 2-Oxoglutarate. Isocitrate + NADP+ <=> Oxalosuccinate + NADPH + H+ (R01899, EC 1.1.1.42). Catalysed by isocitrate dehydrogenase: icd (MFFC18_51230). Then: Oxalosuccinate <=> 2-Oxoglutarate + CO2 (R00268, EC 1.1.1.42). Catalysed by isocitrate dehydrogenase: icd. Alternatively: Isocitrate + NADP+ <=> 2-Oxoglutarate + CO2 + NADPH + H+ (R00267, EC 1.1.1.42). Catalysed by isocitrate dehydrogenase: icd.
4) 2-Oxoglutarate + Enzyme N6-(lipoyl)lysine => [Dihydrolipoyllysine-residue succinyltransferase] S-succinyldihydrolipoyllysine. 2-Oxoglutarate + Thiamin diphosphate <=> 3-Carboxy-1-hydroxypropyl-ThPP + CO2 (R00621, EC 1.2.4.2). Catalysed by 2-oxoglutarate dehydrogenase E1 component: sucA (MFFC18_16420). Then: 3-Carboxy-1-hydroxypropyl-ThPP + Enzyme N6-(lipoyl)lysine <=> [Dihydrolipoyllysine-residue succinyltransferase] S-succinyldihydrolipoyllysine + Thiamin diphosphate (R03316, EC 1.2.4.2). Catalysed by 2-oxoglutarate dehydrogenase E1 component: sucA. Alternatively: 2-Oxoglutarate + Enzyme N6-(lipoyl)lysine <=> [Dihydrolipoyllysine-residue succinyltransferase] S-succinyldihydrolipoyllysine + CO2 (R01700, EC 1.2.4.2). Catalysed by 2-oxoglutarate dehydrogenase E1 component: sucA.
5) [Dihydrolipoyllysine-residue succinyltransferase] S-succinyldihydrolipoyllysine => Succinyl-CoA + Enzyme N6-(dihydrolipoyl)lysine. Succinyl-CoA + Enzyme N6-(dihydrolipoyl)lysine <=> CoA + [Dihydrolipoyllysine-residue succinyltransferase] S-succinyldihydrolipoyllysine (R02570, EC 2.3.1.61). Catalysed by 2-oxoglutarate dehydrogenase E2 component (dihydrolipoamide succinyltransferase): sucB (MFFC18_16410).
6) Enzyme N6-(dihydrolipoyl)lysine => Enzyme N6-(lipoyl)lysine. Enzyme N6-(dihydrolipoyl)lysine + NAD+ <=> Enzyme N6-(lipoyl)lysine + NADH + H+ (R07618, EC 1.8.1.4). Catalysed by dihydrolipoyl dehydrogenase: lpdA (MFFC18_10780), lpd (MFFC18_16400).
Alternative to steps 4-5: 2-Oxoglutarate <=> Succinyl-CoA. 2 Reduced ferredoxin + Succinyl-CoA + CO2 + 2 H+ <=> 2 Oxidized ferredoxin + 2-Oxoglutarate + CoA (R01197, EC 1.2.7.11, 1.2.7.3). Catalysed by 2-oxoglutarate/2-oxoacid ferredoxin oxidoreductase subunit alpha: korA (MFFC18_36060); 2-oxoglutarate/2-oxoacid ferredoxin oxidoreductase subunit beta: korB (MFFC18_36070).
7) Succinyl-CoA <=> Succinate. ATP + Succinate + CoA <=> ADP + Orthophosphate + Succinyl-CoA (R00405, EC 6.2.1.5). Catalysed by succinyl-CoA synthetase alpha subunit: sucD (MFFC18_11470); succinyl-CoA synthetase beta subunit: sucC (MFFC18_11480).
8) Succinate <=> Fumarate. Quinone + Succinate <=> Hydroquinone + Fumarate (R02164, EC 1.3.5.1). Catalysed by succinate dehydrogenase flavoprotein subunit: frdA (MFFC18_07290); succinate dehydrogenase iron-sulfur subunit: frdB (MFFC18_07280); succinate dehydrogenase cytochrome b subunit: MFFC18_07300.
9) Fumarate <=> (S)-Malate. (S)-Malate <=> Fumarate + H2O (R01082, EC 4.2.1.2). Catalysed by fumarate hydratase, class II: fumC (MFFC18_13770).
10) (S)-Malate <=> Oxaloacetate. (S)-Malate + NAD+ <=> Oxaloacetate + NADH + H+ (R00342, EC 1.1.1.37). Catalysed by malate dehydrogenase: mdh (MFFC18_44480).

[Glycine cleavage system (module M00621, complete in this genome)]
1) Glycine + Lipoylprotein <=> [Protein]-S8-aminomethyldihydrolipoyllysine + CO2 (R03425, EC 1.4.4.2). Catalysed by glycine cleavage system P protein (glycine dehydrogenase): gcvP (MFFC18_37070).
2) [Protein]-S8-aminomethyldihydrolipoyllysine + Tetrahydrofolate <=> Dihydrolipoylprotein + 5,10-Methylenetetrahydrofolate + Ammonia (R04125, EC 2.1.2.10). Catalysed by glycine cleavage system T protein (aminomethyltransferase): gcvT_1 (MFFC18_17680), gcvT_2 (MFFC18_37090).
3) Dihydrolipoylprotein => Lipoylprotein. Dihydrolipoylprotein + NAD+ <=> Lipoylprotein + NADH + H+ (R03815, EC 1.8.1.4). Catalysed by dihydrolipoyl dehydrogenase: lpdA, lpd.
4) From the substrate of step 2: Glycine + Tetrahydrofolate => Ammonia + 5,10-Methylenetetrahydrofolate. Glycine + Tetrahydrofolate + NAD+ <=> 5,10-Methylenetetrahydrofolate + Ammonia + CO2 + NADH + H+ (R01221, EC 1.4.1.27). Catalysed by glycine cleavage system P protein (glycine dehydrogenase): gcvP; dihydrolipoyl dehydrogenase: lpdA, lpd; glycine cleavage system T protein (aminomethyltransferase): gcvT_1, gcvT_2; glycine cleavage system H protein: gcvH_1 (MFFC18_04520), gcvH_2 (MFFC18_37080).

[Cysteine biosynthesis, serine => cysteine (module M00021, complete in this genome)]
1) L-Serine => O-Acetyl-L-serine. L-Serine + Acetyl-CoA <=> O-Acetyl-L-serine + CoA (R00586, EC 2.3.1.30). Catalysed by serine O-acetyltransferase: cysE (MFFC18_49750).
2) O-Acetyl-L-serine + Hydrogen sulfide => L-Cysteine. O-Acetyl-L-serine + Hydrogen sulfide <=> L-Cysteine + Acetate (R00897, EC 2.5.1.47). Catalysed by cysteine synthase: cysK1_1 (MFFC18_41520), cysK1_2 (MFFC18_44840).

[Reductive citrate cycle (Arnon-Buchanan cycle) (module M00173, partly present)]
1) Acetyl-CoA <=> Pyruvate. 2 Reduced ferredoxin + Acetyl-CoA + CO2 + 2 H+ <=> 2 Oxidized ferredoxin + Pyruvate + CoA (R01196, EC 1.2.7.11). Catalysed by 2-oxoglutarate/2-oxoacid ferredoxin oxidoreductase subunit alpha: korA; 2-oxoglutarate/2-oxoacid ferredoxin oxidoreductase subunit beta: korB.
2) Pyruvate => Phosphoenolpyruvate. ATP + Pyruvate + Orthophosphate <=> AMP + Phosphoenolpyruvate + Diphosphate (R00206, EC 2.7.9.1). Catalysed by pyruvate, orthophosphate dikinase: ppdK (MFFC18_06910).
3) Phosphoenolpyruvate => Oxaloacetate. Orthophosphate + Oxaloacetate <=> H2O + Phosphoenolpyruvate + CO2 (R00345, EC 4.1.1.31). Catalysed by phosphoenolpyruvate carboxylase: ppc (MFFC18_35080).
4) Oxaloacetate <=> (S)-Malate. Reaction R00342 (mdh), as in step 10 of module M00009.
5) (S)-Malate <=> Fumarate. Reaction R01082 (fumC), as in step 9 of module M00009.
6) Fumarate <=> Succinate. Reaction R02164 (frdA, frdB, MFFC18_07300), as in step 8 of module M00009.
7) Succinate <=> Succinyl-CoA. Reaction R00405 (sucD, sucC), as in step 7 of module M00009.
8) Succinyl-CoA <=> 2-Oxoglutarate. Reaction R01197 (korA, korB), as in the alternative to steps 4-5 of module M00009.
9) 2-Oxoglutarate <=> Isocitrate. Reaction R00267 (icd), as in step 3 of module M00009.
10) Isocitrate => cis-Aconitate. Reaction R01900 (acn), as in step 2 of module M00009.
11) cis-Aconitate => Citrate. Reaction R01325 (acn), as in step 2 of module M00009.
12) Citrate => (3S)-Citryl-CoA. Reaction R01322. No gene is listed for this step.
13) (3S)-Citryl-CoA => Oxaloacetate + Acetyl-CoA. Reaction R00354. No gene is listed for this step.

[Formaldehyde assimilation, serine pathway (module M00346, partly present)]
1) Glycine => L-Serine. 5,10-Methylenetetrahydrofolate + Glycine + H2O <=> Tetrahydrofolate + L-Serine (R00945, EC 2.1.2.1). Catalysed by glycine hydroxymethyltransferase: glyA (MFFC18_00280).
2) L-Serine => Hydroxypyruvate. Reaction R00588. No gene is listed for this step.
3) Hydroxypyruvate => D-Glycerate. D-Glycerate + NAD+ <=> Hydroxypyruvate + NADH + H+ (R01388, EC 1.1.1.29). Catalysed by glycerate dehydrogenase: hprA (MFFC18_19750).
4) D-Glycerate => 2-Phospho-D-glycerate. D-Glycerate + ATP <=> 2-Phospho-D-glycerate + ADP (R08572, EC 2.7.1.165). Catalysed by glycerate 2-kinase: ttuD (MFFC18_16520).
5) 2-Phospho-D-glycerate <=> Phosphoenolpyruvate. Reaction R00658 (eno), as in step 9 of module M00001.
6) Phosphoenolpyruvate => Oxaloacetate. Reaction R00345 (ppc), as in step 3 of module M00173.
7) Oxaloacetate <=> (S)-Malate. Reaction R00342 (mdh), as in step 10 of module M00009.
8) (S)-Malate => L-Malyl-CoA. Reaction R01256. No gene is listed for this step.
9) L-Malyl-CoA <=> Glyoxylate. Reaction R00473. No gene is listed for this step.
10) Glyoxylate => Glycine. Reaction R00588. No gene is listed for this step.

[Methylcitrate cycle (module M00982, partly present)]
1) Oxaloacetate + Propanoyl-CoA <=> 2-Methylcitrate. 2-Methylcitrate + CoA <=> Propanoyl-CoA + Oxaloacetate + H2O (R00931, EC 2.3.3.5). Catalysed by 2-methylcitrate synthase: prpC.
2) 2-Methylcitrate => 2-Methyl-trans-aconitate. Reaction R11263. No gene is listed for this step.
3) 2-Methyl-trans-aconitate => (Z)-But-2-ene-1,2,3-tricarboxylate. Reaction R11264. No gene is listed for this step.
Alternative to steps 2-3: 2-Methylcitrate => (Z)-But-2-ene-1,2,3-tricarboxylate. 2-Methylcitrate <=> (Z)-But-2-ene-1,2,3-tricarboxylate + H2O (R04424, EC 4.2.1.79). Catalysed by 2-methylcitrate dehydratase: prpD (MFFC18_12540).
4) (Z)-But-2-ene-1,2,3-tricarboxylate <=> (2S,3R)-3-Hydroxybutane-1,2,3-tricarboxylate. (2S,3R)-3-Hydroxybutane-1,2,3-tricarboxylate <=> (Z)-But-2-ene-1,2,3-tricarboxylate + H2O (R04425, EC 4.2.1.99). Catalysed by aconitate hydratase A / 2-methylisocitrate dehydratase: acn.
5) (2S,3R)-3-Hydroxybutane-1,2,3-tricarboxylate <=> Succinate. Reaction R00409. No gene is listed for this step.
6) Succinate <=> Fumarate. Reaction R02164 (frdA, frdB, MFFC18_07300), as in step 8 of module M00009.
7) Fumarate <=> (S)-Malate. Reaction R01082 (fumC), as in step 9 of module M00009.
8) (S)-Malate <=> Oxaloacetate. Reaction R00342 (mdh), as in step 10 of module M00009.

[Semi-phosphorylative Entner-Doudoroff pathway, gluconate => glycerate-3P (module M00308, partly present)]
1) D-Gluconic acid => 2-Dehydro-3-deoxy-D-gluconate. Reaction R01538. No gene is listed for this step.
2) 2-Dehydro-3-deoxy-D-gluconate => 2-Dehydro-3-deoxy-6-phospho-D-gluconate. ATP + 2-Dehydro-3-deoxy-D-gluconate <=> ADP + 2-Dehydro-3-deoxy-6-phospho-D-gluconate (R01541, EC 2.7.1.45). Catalysed by 2-dehydro-3-deoxygluconokinase: kdgK_1 (MFFC18_05440).
3) 2-Dehydro-3-deoxy-6-phospho-D-gluconate <=> D-Glyceraldehyde 3-phosphate + Pyruvate (R05605, EC 4.1.2.14). Catalysed by 2-dehydro-3-deoxyphosphogluconate aldolase / (4S)-4-hydroxy-2-oxoglutarate aldolase: eda (MFFC18_48350).
4) D-Glyceraldehyde 3-phosphate <=> 3-Phospho-D-glyceroyl phosphate. Reaction R01061 (gapA), as in step 6 of module M00001.
5) 3-Phospho-D-glyceroyl phosphate <=> 3-Phospho-D-glycerate. Reaction R01512 (pgk), as in step 7 of module M00001.

[Serine biosynthesis, glycerate-3P => serine (module M00020, partly present)]
1) 3-Phospho-D-glycerate => 3-Phosphonooxypyruvate. 3-Phospho-D-glycerate + NAD+ <=> 3-Phosphonooxypyruvate + NADH + H+ (R01513, EC 1.1.1.95). Catalysed by D-3-phosphoglycerate dehydrogenase / 2-oxoglutarate reductase: serA_1 (MFFC18_06850), serA_2 (MFFC18_37120).
2) 3-Phosphonooxypyruvate => O-Phospho-L-serine. O-Phospho-L-serine + 2-Oxoglutarate <=> 3-Phosphonooxypyruvate + L-Glutamate (R04173, EC 2.6.1.52). Catalysed by phosphoserine aminotransferase: serC (MFFC18_37130).
3) O-Phospho-L-serine => L-Serine. Reaction R00582. No gene is listed for this step.

[Further reactions]
Acetyl-CoA => Malonyl-CoA. ATP + Acetyl-CoA + HCO3- <=> ADP + Orthophosphate + Malonyl-CoA (R00742, EC 6.4.1.2). Catalysed by acetyl-CoA carboxylase, biotin carboxylase subunit: accC (MFFC18_31270); acetyl-CoA carboxylase carboxyl transferase subunit alpha: accA (MFFC18_41950); acetyl-CoA carboxylase carboxyl transferase subunit beta: accD (MFFC18_13300); acetyl-CoA carboxylase biotin carboxyl carrier protein: accB (MFFC18_31260).
3-Hydroxypropionyl-CoA => Propenoyl-CoA. 3-Hydroxypropionyl-CoA <=> Propenoyl-CoA + H2O (R03045, EC 4.2.1.17). Catalysed by 3-hydroxyacyl-CoA dehydrogenase / enoyl-CoA hydratase / 3-hydroxybutyryl-CoA epimerase: fadB_1 (MFFC18_04800).
(S)-Methylmalonyl-CoA => (R)-Methylmalonyl-CoA. (R)-Methylmalonyl-CoA <=> (S)-Methylmalonyl-CoA (R02765, EC 5.1.99.1). Catalysed by methylmalonyl-CoA/ethylmalonyl-CoA epimerase: MFFC18_42720.
Crotonoyl-CoA <=> (S)-3-Hydroxybutanoyl-CoA. (S)-3-Hydroxybutanoyl-CoA <=> Crotonoyl-CoA + H2O (R03026, EC 4.2.1.17). Catalysed by 3-hydroxyacyl-CoA dehydrogenase / enoyl-CoA hydratase / 3-hydroxybutyryl-CoA epimerase: fadB_1.
(S)-3-Hydroxybutanoyl-CoA <=> Acetoacetyl-CoA. (S)-3-Hydroxybutanoyl-CoA + NAD+ <=> Acetoacetyl-CoA + NADH + H+ (R01975, EC 1.1.1.35). Catalysed by 3-hydroxyacyl-CoA dehydrogenase / enoyl-CoA hydratase / 3-hydroxybutyryl-CoA epimerase: fadB_1.
Acetoacetyl-CoA <=> Acetyl-CoA. 2 Acetyl-CoA <=> CoA + Acetoacetyl-CoA (R00238, EC 2.3.1.9). Catalysed by acetyl-CoA C-acetyltransferase: thlA (MFFC18_10900).
(R)-3-Hydroxybutanoyl-CoA <=> Crotonoyl-CoA. (R)-3-Hydroxybutanoyl-CoA <=> Crotonoyl-CoA + H2O (R03027, EC 4.2.1.55). Catalysed by 3-hydroxybutyryl-CoA dehydratase: paaZ (MFFC18_17060).
(2S)-Ethylmalonyl-CoA <=> (2R)-Ethylmalonyl-CoA (R09979, EC 5.1.99.1). Catalysed by methylmalonyl-CoA/ethylmalonyl-CoA epimerase: MFFC18_42720.
D-Erythrose 4-phosphate + Glycerone phosphate => Sedoheptulose 1,7-bisphosphate. Sedoheptulose 1,7-bisphosphate <=> Glycerone phosphate + D-Erythrose 4-phosphate (R01829, EC 4.1.2.13). Catalysed by fructose-bisphosphate aldolase, class II: fbaA.
CO2 <=> Formylmethanofuran. Formylmethanofuran + 2 Oxidized ferredoxin + H2O <=> Methanofuran + 2 Reduced ferredoxin + CO2 + 2 H+ (R03015, EC 1.2.7.12). Catalysed by formylmethanofuran dehydrogenase subunit A: fhcA (MFFC18_37520); formylmethanofuran dehydrogenase subunit B: MFFC18_40370; formylmethanofuran dehydrogenase subunit C: fhcC (MFFC18_15670).
Formylmethanofuran => 5-Formyl-5,6,7,8-tetrahydromethanopterin. Formylmethanofuran + 5,6,7,8-Tetrahydromethanopterin <=> Methanofuran + 5-Formyl-5,6,7,8-tetrahydromethanopterin (R03390, EC 2.3.1.101). Catalysed by formylmethanofuran--tetrahydromethanopterin N-formyltransferase: fhcD (MFFC18_20420).
5-Formyl-5,6,7,8-tetrahydromethanopterin <=> 5,10-Methenyltetrahydromethanopterin. 5,10-Methenyltetrahydromethanopterin + H2O <=> 5-Formyl-5,6,7,8-tetrahydromethanopterin + H+ (R03464, EC 3.5.4.27). Catalysed by methenyltetrahydromethanopterin cyclohydrolase: mch (MFFC18_17580).
Acetate <=> Acetyl phosphate. ATP + Acetate <=> ADP + Acetyl phosphate (R00315, EC 2.7.2.1). Catalysed by acetate kinase: ackA (MFFC18_25170).
Acetate => Acetyl-CoA. ATP + Acetate + CoA <=> AMP + Diphosphate + Acetyl-CoA (R00235, EC 6.2.1.1). Catalysed by acetyl-CoA synthetase: acsA (MFFC18_16030), acs_2 (MFFC18_30940).
Formate + Tetrahydrofolate => 10-Formyltetrahydrofolate. Tetrahydrofolate + Formate + ATP <=> ADP + Orthophosphate + 10-Formyltetrahydrofolate (R00943, EC 6.3.4.3). Catalysed by formate--tetrahydrofolate ligase: fhs (MFFC18_10910).
10-Formyltetrahydrofolate => 5,10-Methenyltetrahydrofolate. 5,10-Methenyltetrahydrofolate + H2O <=> 10-Formyltetrahydrofolate + H+ (R01655, EC 3.5.4.9). Catalysed by methylenetetrahydrofolate dehydrogenase (NADP+) / methenyltetrahydrofolate cyclohydrolase: folD (MFFC18_01620).
5,10-Methenyltetrahydrofolate => 5,10-Methylenetetrahydrofolate. 5,10-Methylenetetrahydrofolate + NADP+ <=> 5,10-Methenyltetrahydrofolate + NADPH (R01220, EC 1.5.1.5). Catalysed by methylenetetrahydrofolate dehydrogenase (NADP+) / methenyltetrahydrofolate cyclohydrolase: folD.
5,10-Methylenetetrahydrofolate => 5-Methyltetrahydrofolate. 5-Methyltetrahydrofolate + NAD+ <=> 5,10-Methylenetetrahydrofolate + NADH + H+ (R07168, EC 1.5.1.54). Catalysed by methylenetetrahydrofolate reductase (NADH): metF (MFFC18_50360).
Oxaloacetate => Phosphoenolpyruvate. ATP + Oxaloacetate <=> ADP + Phosphoenolpyruvate + CO2 (R00341, EC 4.1.1.49). Catalysed by phosphoenolpyruvate carboxykinase (ATP): pckA (MFFC18_12020).
D-Ribose 5-phosphate <=> 5-Phospho-alpha-D-ribose 1-diphosphate. ATP + D-Ribose 5-phosphate <=> AMP + 5-Phospho-alpha-D-ribose 1-diphosphate (R01049, EC 2.7.6.1). Catalysed by ribose-phosphate pyrophosphokinase: prs (MFFC18_28700).
2-Oxoglutarate <=> L-Glutamate. L-Glutamate + NADP+ + H2O <=> 2-Oxoglutarate + Ammonia + NADPH + H+ (R00248, EC 1.4.1.3). Catalysed by glutamate dehydrogenase (NAD(P)+): gdhA_1 (MFFC18_11350).
Pyruvate => Acetyl-CoA. Pyruvate + CoA + NAD+ <=> Acetyl-CoA + CO2 + NADH + H+ (R00209, EC 1.2.1.104). Catalysed by pyruvate dehydrogenase E1 component: aceE (MFFC18_29490); dihydrolipoyl dehydrogenase: lpdA, lpd; pyruvate dehydrogenase E2 component (dihydrolipoyllysine-residue acetyltransferase): pdhC_2 (MFFC18_29500).
2-Oxoglutarate => Succinyl-CoA. 2-Oxoglutarate + CoA + NAD+ <=> Succinyl-CoA + CO2 + NADH + H+ (R08549, EC 1.2.1.105). Catalysed by 2-oxoglutarate dehydrogenase E1 component: sucA; dihydrolipoyl dehydrogenase: lpdA, lpd; 2-oxoglutarate dehydrogenase E2 component (dihydrolipoamide succinyltransferase): sucB.
alpha-D-Glucose 6-phosphate <=> beta-D-Fructose 6-phosphate (R02740, EC 5.3.1.9). Catalysed by glucose-6-phosphate isomerase: pgi.
L-Serine => Ammonia + Pyruvate. L-Serine <=> Pyruvate + Ammonia (R00220, EC 4.3.1.17, 4.3.1.19). Catalysed by L-serine dehydratase: sdhA (MFFC18_43460), tdcG (MFFC18_51900); threonine dehydratase: ilvA (MFFC18_34770).
Formylmethanofuran => Formate. Formylmethanofuran + H2O <=> Formate + Methanofuran (R08060, EC 1.2.7.12). Catalysed by formylmethanofuran dehydrogenase subunit A: fhcA; formylmethanofuran dehydrogenase subunit B: MFFC18_40370; formylmethanofuran dehydrogenase subunit C: fhcC.
Formate => CO2. Formate + NAD+ <=> H+ + CO2 + NADH (R00519, EC 1.17.1.9). Catalysed by formate dehydrogenase beta subunit: nqo1 (MFFC18_30690).
D-Gluconic acid => 6-Phospho-D-gluconate. ATP + D-Gluconic acid <=> ADP + 6-Phospho-D-gluconate (R01737, EC 2.7.1.12). Catalysed by gluconokinase: gntK (MFFC18_01550).
Formaldehyde => 5,10-Methylenetetrahydromethanopterin. 5,6,7,8-Tetrahydromethanopterin + Formaldehyde <=> 5,10-Methylenetetrahydromethanopterin + H2O (R08058, EC 4.2.1.147). Catalysed by 5,6,7,8-tetrahydromethanopterin hydro-lyase: fae_1 (MFFC18_24490), fae_2 (MFFC18_35380).
D-Glucono-1,5-lactone => D-Gluconic acid. D-Glucono-1,5-lactone + H2O <=> D-Gluconic acid (R01519, EC 3.1.1.17). Catalysed by gluconolactonase: gnl (MFFC18_41260).

[Modules complete in this genome]
Cysteine biosynthesis, serine => cysteine (M00021)
Citrate cycle, first carbon oxidation, oxaloacetate => 2-oxoglutarate (M00010)
Citrate cycle, second carbon oxidation, 2-oxoglutarate => oxaloacetate (M00011)
Glycolysis, core module involving three-carbon compounds (M00002)
Pentose phosphate pathway (Pentose phosphate cycle) (M00004)
PRPP biosynthesis, ribose-5P => PRPP (M00005)
Pentose phosphate pathway, oxidative phase, glucose-6P => ribulose-5P (M00006)
Glycolysis (Embden-Meyerhof pathway), glucose => pyruvate (M00001)
Pentose phosphate pathway, non-oxidative phase, fructose-6P => ribose-5P (M00007)
Citrate cycle (TCA cycle, Krebs cycle) (M00009)
Glycine cleavage system (M00621)
CAM (Crassulacean acid metabolism), dark (M00168)
Pyruvate oxidation, pyruvate => acetyl-CoA (M00307)
